CP024478 (sDiegoMart/coralme): Pyrimidine catabolism
Organism: an organism or community that the file does not name
3 reactions and 4 genes.
The model file names no subsystems; reactions are grouped by the subsystem or pathway that their identifiers have in BiGG, VMH, KEGG or MetaCyc, so a group may be only a fragment of its pathway.

- H2O + 5,6-dihydrouracil -> H+ + N-Carbamoyl-beta-alanine in the cytosol. Dihydropyrimidinase (5,6-dihydrouracil) (EC 3.5.2.2), encoded by G_PA14_05770 [CS390_12330]. Rhea 16121, 16122; KEGG R02269; MetaNetX MNXR97432.
- H2O + 2 H+ + N-Carbamoyl-beta-alanine -> Ammonium + CO2 + Beta-Alanine in the cytosol. B-ureidopropionase (EC 3.5.1.6, 3.5.1.87), encoded by G_PA14_05810 [CS390_12340]. Rhea 11184, 11185; KEGG R00905; MetaNetX MNXR96347.
- Nicotinamide adenine dinucleotide phosphate + 5,6-dihydrouracil <-> H+ + Nicotinamide adenine dinucleotide phosphate - reduced + Uracil in the cytosol. Dihydrouracil dehydrogenase (NADP) (EC 1.3.1.2, 1.3.1.1, 1.4.1.13, 1.4.1.14), encoded by G_PA14_05740 [CS390_12320] and G_PA14_05750 [CS390_12325]. Rhea 18093, 18094; KEGG R00978; MetaNetX MNXR97814.